AGORA2 Staphylococcus aureus PPUKM 332 2009: Lysine metabolism
Organism: Staphylococcus aureus PPUKM 332 2009
8 reactions and 11 genes.

reaction | equation | compartment | EC | gene rule | PMID
4-hydroxy-tetrahydrodipicolinate synthase | L-Aspartate 4-semialdehyde + Pyruvate ⇌ 4-hydroxy-tetrahydrodipicolinate + H2O + H+ | cytosol | - | 1235276.3.1445.peg or 1235276.3.1446.peg | -
4-hydroxy-tetrahydrodipicolinate reductase | 4-hydroxy-tetrahydrodipicolinate + H+ + NADH ⇌ H2O + NAD+ + 2,3,4,5-Tetrahydrodipicolinate | cytosol | - | 1235276.3.1447.peg | -
L,L-diaminopimelate aminotransferase (irreversible) | L-glutamate + H2O + H+ + 2,3,4,5-Tetrahydrodipicolinate → LL-2,6-Diaminoheptanedioate + 2-Oxoglutarate | cytosol | - | 1235276.3.1448.peg | -
diaminopimelate epimerase | LL-2,6-Diaminoheptanedioate ⇌ meso-2,6-Diaminoheptanedioate | cytosol | 5.1.1.7 | C767_RS0107115 | -
diaminopimelate decarboxylase | meso-2,6-Diaminoheptanedioate + H+ → CO2 + L-lysine | cytosol | 4.1.1.20 | 1235276.3.1795_21.peg | -
lysine decarboxylase | H+ + L-lysine → 1,5-Diaminopentane + CO2 | cytosol | 4.1.1.18 | C767_RS0102615 | -
Acetyl-L,L-diaminopimelate aminotransferase | 2-Oxoglutarate + N6-Acetyl-LL-2,6-diaminoheptanedioate ⇌ N Acetyl L 2 amino 6 oxopimelate + L-glutamate | cytosol | 2.6.1.- | 1235276.3.1449.peg or 1235276.3.613.peg or 1235276.3.614.peg | -
N-acetyl-L,L-diaminopimelate deacetylase irreversible | H2O + N6-Acetyl-LL-2,6-diaminoheptanedioate → LL-2,6-Diaminoheptanedioate + Acetate | cytosol | - | C767_RS0107110 | -